A KEGG organism pathway
Organism: Campylobacter jejuni subsp. jejuni IA3902 (Prokaryotes > Bacteria > Campylobacterota > Campylobacter)
The steps and any description are KEGG's general ones. This genome's genes are matched to them by orthology.

Interactions and regulation (reference wiring, genes placed by orthology):
  Key: -> activation, -| inhibition, => induced expression, =| repressed expression, --- binding, -+- dissociation, ..> indirect effect, -/- lost interaction, ... state change.
  CJSA_0273 [blaOXA-61] -| beta-Lactam antibiotics
  beta-Lactam antibiotics -| pbpA; pbpC; pbpB; the complex of cmeB + cmeA + cmeD/cmeC

Genes:
  cmeA (CJSA_0340): RND efflux system, membrane fusion protein CmeA [K03585]
  cmeB (CJSA_0339): RND efflux system, inner membrane transporter CmeB [K18138]
  cmeC (CJSA_0338): RND efflux system, outer membrane lipoprotein CmeC [K18139]
  cmeD (CJSA_0974): outer membrane component of efflux system (multidrug efflux system CmeDEF) [K12340]
  pbpA (CJSA_0478): penicillin-binding protein 1A [K05366; EC 2.4.99.28, 3.4.16.4]
  pbpC (CJSA_0619): penicillin-binding protein 2 [K05515; EC 3.4.16.4]
  pbpB (CJSA_0492): penicillin-binding protein [K03587; EC 3.4.16.4]
  CJSA_0273: putative periplasmic beta-lactamase [K19210; EC 3.5.2.6]

The pathway described above: beta-Lactam resistance - Campylobacter jejuni subsp. jejuni IA3902
KEGG pathway cji01501
Class: Human Diseases > Drug resistance: antimicrobial

The beta-lactam antibiotics are the most widely used group of antibiotics, which exert their effect by interfering with the structural crosslinking of peptidoglycans in bacterial cell walls. Over the past decades, a rapid increase in the number of beta-lactam-resistant clinical isolates is observed. Bacterial resistance to beta-lactam antibiotics can be achieved by any of the following strategies: producing inactivating enzymes called beta-lactamases, altering the beta-lactam targets of penicillin-binding proteins (PBPs), reducing transport of beta-lactams into the periplasmic space via changes in porins, and using the mechanisms for exclusion of beta-lactams by way of efflux pumps. Resistance may result from intrinsic properties of organisms, through gene mutations, and through plasmid- and transposon-specified genes.
